One subsystem of Alcanivorax-pacificus (paromita98/RECONSTRUCTION-OF-GENOME-SCALE-METABOLIC-MODEL), a genome-scale metabolic model of Isoalcanivorax pacificus: 5 reactions.

reaction | equation | compartment | EC | gene rule | PMID
alpha-D-Glucose 1-phosphate 1,6-phosphomutase | Glucose-1-phosphate <-> D-glucose-6-phosphate | cytosol | 5.4.2.2, 2.7.5.1 | - | -
D-Ribose 1,5-phosphomutase | Ribose 1-phosphate <-> ribose-5-phosphate | cytosol | 5.4.2.2, 2.7.5.1 | - | -
alpha-D-Hexose 1-phosphate 1,6-phosphomutase | alpha-D-Hexose 1-phosphate <-> alpha-D-Hexose 6-phosphate | cytosol | 5.4.2.2, 2.7.5.1 | - | -
alpha-D-glucose 1,6-phosphomutase | Glucose-1-phosphate <-> beta-D-Glucose 6-phosphate | cytosol | 5.4.2.2, 2.7.5.1 | - | -
D-Ribose 1,5-phosphomutase | Ribose 1-phosphate <-> alpha-D-Ribose 5-phosphate | cytosol | 5.4.2.2, 2.7.5.1 | - | -

Subsystem: starch degradation III